TRUNC_050 (petemeng/metagenomics-best-practices): purine deoxyribonucleosides salvage
Organism: an organism or community that the file does not name
16 reactions and 2 genes.

1. ATP:2'-deoxy-5-hydroxymethylcytidine-5'-diphosphate phosphotransferase, EC 2.7.4.6
   ATP + 2'-Deoxy-5-hydroxymethylcytidine-5'-diphosphate <-> ADP + 2'-Deoxy-5-hydroxymethylcytidine-5'-triphosphate  (cytosol)
   Genes: TRUNC_050__k141_26498_10
   KEGG R00139; MetaNetX MNXR106405

2. ATP:5-hydroxymethyldeoxycytidylate phosphotransferase, EC 2.7.4.12, 2.7.4.13, 2.7.4.9
   ADP + 2'-Deoxy-5-hydroxymethylcytidine-5'-diphosphate <-> H+ + ATP + 5-Hydroxymethyldeoxycytidylate  (cytosol)
   Genes: TRUNC_050__k141_38696_10
   KEGG R00140; MetaNetX MNXR106406

3. ATP:UDP phosphotransferase, EC 2.7.4.6
   ATP + UDP <-> ADP + UTP  (cytosol)
   Genes: TRUNC_050__k141_26498_10
   KEGG R00156; MetaNetX MNXR101935

4. ATP:GDP phosphotransferase, EC 2.7.4.6
   ATP + GDP <-> ADP + GTP  (cytosol)
   Genes: TRUNC_050__k141_26498_10
   KEGG R00330; MetaNetX MNXR96119

5. ATP:nucleoside-diphosphate phosphotransferase, EC 2.7.4.6
   ATP + NDP <-> ADP + NTP  (cytosol)
   Genes: TRUNC_050__k141_26498_10
   KEGG R00331; MetaNetX MNXR106478

6. ATP:CDP phosphotransferase, EC 2.7.4.6
   ATP + CDP <-> ADP + CTP  (cytosol)
   Genes: TRUNC_050__k141_26498_10
   KEGG R00570; MetaNetX MNXR101936

7. ATP:IDP phosphotransferase, EC 2.7.4.6
   ATP + IDP <-> ADP + ITP  (cytosol)
   Genes: TRUNC_050__k141_26498_10
   KEGG R00722; MetaNetX MNXR101941

8. ATP:dADP phosphotransferase, EC 2.7.4.6
   ATP + dADP <-> ADP + dATP  (cytosol)
   Genes: TRUNC_050__k141_26498_10
   KEGG R01137; MetaNetX MNXR101940

9. ATP:(d)GMP phosphotransferase, EC 2.7.4.12, 2.7.4.13, 2.7.4.9
   H+ + ATP + dGMP <-> ADP + dGDP  (cytosol)
   Genes: TRUNC_050__k141_38696_10
   KEGG R02090; MetaNetX MNXR97320

10. ATP:dGDP phosphotransferase, EC 2.7.4.6
   ATP + dGDP <-> ADP + dGTP  (cytosol)
   Genes: TRUNC_050__k141_26498_10
   KEGG R01857; MetaNetX MNXR96118

11. ATP:dTMP phosphotransferase, EC 2.7.4.12, 2.7.4.13, 2.7.4.9
   H+ + ATP + dTMP <-> ADP + dTDP  (cytosol)
   Genes: TRUNC_050__k141_38696_10
   KEGG R02094; MetaNetX MNXR97804

12. ATP:dTDP phosphotransferase, EC 2.7.4.6
   ATP + dTDP <-> ADP + TTP  (cytosol)
   Genes: TRUNC_050__k141_26498_10
   KEGG R02093; MetaNetX MNXR101937

13. ATP:dCDP phosphotransferase, EC 2.7.4.6
   ATP + dCDP <-> ADP + dCTP  (cytosol)
   Genes: TRUNC_050__k141_26498_10
   KEGG R02326; MetaNetX MNXR101939

14. ATP:dUDP phosphotransferase, EC 2.7.4.6
   ATP + dUDP <-> ADP + dUTP  (cytosol)
   Genes: TRUNC_050__k141_26498_10
   KEGG R02331; MetaNetX MNXR101938

15. ATP:dIDP phosphotransferase, EC 2.7.4.6
   ATP + dIDP <-> ADP + dITP  (cytosol)
   Genes: TRUNC_050__k141_26498_10
   KEGG R03530; MetaNetX MNXR101934

16. ATP:deoxynucleoside-phosphate phosphotransferase, EC 2.7.4.12, 2.7.4.13, 2.7.4.9
   ATP + Deoxynucleoside phosphate <-> ADP + Deoxynucleoside diphosphate  (cytosol)
   Genes: TRUNC_050__k141_38696_10

Genes: TRUNC_050__k141_26498_10, TRUNC_050__k141_38696_10